AGORA2 Escherichia coli 5 0959: Phenylpropanoid biosynthesis
Organism: Escherichia coli 5 0959
4 reactions and 2 genes.

1. Coniferyl aldehyde:NADP oxidoreductase (CALDHOR)
   Coniferaldehyde + H2O + NADP+ <-> Ferulate + 2 H+ + NADPH  (cytosol)
   Genes: WP_000173200.1 or EC50959_RS01150

2. Coniferyl aldehyde:NAD oxidoreductase (CALDOR)
   Coniferaldehyde + H2O + NAD+ <-> Ferulate + 2 H+ + NADH  (cytosol)
   Genes: EC50959_RS01150 or WP_000173200.1

3. sinapoyl aldehyde:NADP oxidoreductase (SALDOR)
   H2O + NADP+ + Sinapaldehyde <-> 2 H+ + NADPH + Sinapate  (cytosol)
   Genes: WP_000173200.1 or EC50959_RS01150

4. sinapoyl aldehyde:NAD oxidoreductase (SPLALDOR)
   H2O + NAD+ + Sinapaldehyde <-> 2 H+ + NADH + Sinapate  (cytosol)
   Genes: EC50959_RS01150 or WP_000173200.1

Genes: WP_000173200.1, EC50959_RS01150